Reactions with no subsystem in Coprococcus sp. CAG:782 (metagenomic species pangenome msp_0668) (part 3 of 3)
Subsystem of Gut microbiome atlas model msp_0668, a genome-scale metabolic model of Coprococcus sp. CAG:782 (metagenomic species pangenome msp_0668). It holds 444 reactions.

reaction | equation | compartment | EC | gene rule | PMID
rxn08435: fatty-acyl-ACP hydrolase | H2O + Tetradecenoyl-ACP => H+ + ACP + tetradecenoate | cytosol | 3.1.2.14 | - | -
rxn08394: enoyl-[acyl-carrier-protein] reductase (NADH) (n-C16:1) | NADH + H+ + trans-3-cis-9-palmitoleoyl-[acyl-carrier protein] => NAD + Hexadecenoyl-ACP | cytosol | 1.3.1.9 | - | -
rxn08437: fatty-acyl-ACP hydrolase | H2O + Hexadecenoyl-ACP => H+ + ACP + hexadecenoate | cytosol | 3.1.2.14 | - | -
rxn08396: enoyl-[acyl-carrier-protein] reductase (NADH) (n-C18:0) | NADH + H+ + trans-octadec-2-enoyl-[acyl-carrier protein] => NAD + Octadecanoyl-ACP | cytosol | 1.3.1.9 | - | -
rxn08398: enoyl-[acyl-carrier-protein] reductase (NADH) (n-C18:1) | NADH + H+ + trans-3-cis-11-vacceoyl-[acyl-carrier protein] => NAD + Octadecenoyl-ACP | cytosol | 1.3.1.9 | - | -
rxn09455: fatty-acyl-ACP hydrolase | H2O + Octadecenoyl-ACP => H+ + ACP + octadecenoate | cytosol | 3.1.2.14 | - | -
rxn08413: 3-hydroxyacyl-CoA dehydratase (3-hydroxyoctadecanoyl-CoA) | H2O + (2E)-Octadecenoyl-CoA => (S)-3-Hydroxyoctadecanoyl-CoA | cytosol | 4.2.1.17 | - | -
rxn08448: fatty-acid-CoA ligase (decanoate transport via vectoral Co-A coupling) | ATP + CoA + H+ + Decanoate => PPi + AMP + Decanoyl-CoA | cytosol | 6.2.1.3 | - | -
rxn08456: fatty-acid-CoA ligase (hexanoate transport via vectoral Co-A coupling) | ATP + CoA + H+ + Hexanoate => PPi + AMP + Hexanoyl-CoA | cytosol | 6.2.1.3 | - | -
rxn08457: fatty-acid-CoA ligase (octanoate transport via vectoral Co-A coupling) | ATP + CoA + H+ + octanoate => PPi + AMP + Octanoyl-CoA | cytosol | 6.2.1.3 | - | -
rxn08668: Glycerophosphodiester phosphodiesterase (Glycerophosphoserine) | H2O + Glycerophosphoserine => L-Serine + Glycerol-3-phosphate | cytosol | 3.1.4.46 | - | -
rxn10111: Phosphatidylserine syntase (Ecoli) | L-Serine + CDP-diacylglycerol => CMP + phosphatidylserine (Ecoli) | cytosol | 2.7.8.8 | - | -
rxn10110: Phosphatidylserine decarboxylase (Ecoli) | H+ + phosphatidylserine (Ecoli) => CO2 + Phosphatidylethanolamine (Ecoli) | cytosol | 4.1.1.65 | - | -
rxn08803: Lysophospholipase L1 (2-acylglycerophosphoethanolamine, n-C12:0) (periplasm) | H2O + 1-Acyl-sn-glycero-3-phosphoethanolamine dodecanoyl => H+ + Glycerophosphoethanolamine + ddca | cytosol | 3.1.1.5 | - | -
rxn08804: Lysophospholipase L1 (2-acylglycerophosphoethanolamine, n-C14:0) (periplasm) | H2O + 1-Acyl-sn-glycero-3-phosphoethanolamine tetradecanoyl => H+ + Glycerophosphoethanolamine + Myristic acid | cytosol | 3.1.1.5 | - | -
rxn08805: Lysophospholipase L1 (2-acylglycerophosphoethanolamine, n-C14:1) (periplasm) | H2O + 1-Acyl-sn-glycero-3-phosphoethanolamine tetradec-7-enoyl => H+ + Glycerophosphoethanolamine + tetradecenoate | cytosol | 3.1.1.5 | - | -
rxn08806: Lysophospholipase L1 (2-acylglycerophosphoethanolamine, n-C16:0) (periplasm) | H2O + 1-Acyl-sn-glycero-3-phosphoethanolamine hexadecanoyl => H+ + Palmitate + Glycerophosphoethanolamine | cytosol | 3.1.1.5 | - | -
rxn08807: Lysophospholipase L1 (2-acylglycerophosphoethanolamine, n-C16:1) (periplasm) | H2O + 1-Acyl-sn-glycero-3-phosphoethanolamine hexadec-9-enoyl => H+ + Glycerophosphoethanolamine + hexadecenoate | cytosol | 3.1.1.5 | - | -
rxn08808: Lysophospholipase L1 (2-acylglycerophosphoethanolamine, n-C18:0) (periplasm) | H2O + H+ + L-2-Lysophosphatidylethanolamine => Glycerophosphoethanolamine + ocdca | cytosol | 3.1.1.5 | - | -
rxn08809: Lysophospholipase L1 (2-acylglycerophosphoethanolamine, n-C18:1) (periplasm) | H2O + L-2-Lysophosphatidylethanolamine => H+ + Glycerophosphoethanolamine + octadecenoate | cytosol | 3.1.1.5 | - | -
rxn08810: Lysophospholipase L1 (2-acylglycerophosphoglycerol, n-C12:0) (periplasm) | H2O + 1-Acyl-sn-glycero-3-phosphoglycerol dodecanoyl => H+ + ddca + Glycerophosphoglycerol | cytosol | 3.1.1.5 | - | -
rxn08669: Glycerophosphodiester phosphodiesterase (Glycerophosphoglycerol) | H2O + Glycerophosphoglycerol => Glycerol-3-phosphate + Glycerol | cytosol | 3.1.4.46 | - | -
rxn08811: Lysophospholipase L1 (2-acylglycerophosphoglycerol, n-C14:0) (periplasm) | H2O + 1-Acyl-sn-glycero-3-phosphoglycerol tetradecanoyl => H+ + Glycerophosphoglycerol + Myristic acid | cytosol | 3.1.1.5 | - | -
rxn08812: Lysophospholipase L1 (2-acylglycerophosphoglycerol, n-C14:1) (periplasm) | H2O + 1-Acyl-sn-glycero-3-phosphoglycerol tetradec-7-enoyl => H+ + Glycerophosphoglycerol + tetradecenoate | cytosol | 3.1.1.5 | - | -
rxn08813: Lysophospholipase L1 (2-acylglycerophosphoglycerol, n-C16:0) (periplasm) | H2O + 1-Acyl-sn-glycero-3-phosphoglycerol hexadecanoyl => H+ + Palmitate + Glycerophosphoglycerol | cytosol | 3.1.1.5 | - | -
rxn08814: Lysophospholipase L1 (2-acylglycerophosphoglycerol, n-C16:1) (periplasm) | H2O + 1-Acyl-sn-glycero-3-phosphoglycerol hexadec-9-enoyl => H+ + Glycerophosphoglycerol + hexadecenoate | cytosol | 3.1.1.5 | - | -
rxn08815: Lysophospholipase L1 (2-acylglycerophosphoglycerol, n-C18:0) (periplasm) | H2O + 1-Acyl-sn-glycero-3-phosphoglycerol octadecanoyl => H+ + ocdca + Glycerophosphoglycerol | cytosol | 3.1.1.5 | - | -
rxn08816: Lysophospholipase L1 (2-acylglycerophosphoglycerol, n-C18:1) (periplasm) | H2O + 1-Acyl-sn-glycero-3-phosphoglycerol octadec-11-enoyl => H+ + Glycerophosphoglycerol + octadecenoate | cytosol | 3.1.1.5 | - | -
rxn08817: Lysophospholipase L2 (2-acylglycerophosphotidate, n-C12:0) | H2O + 2-dodecanoyl-sn-glycerol 3-phosphate => H+ + Glycerol-3-phosphate + ddca | cytosol | 3.1.1.5 | - | -
rxn08818: Lysophospholipase L2 (2-acylglycerophosphotidate, n-C14:0) | H2O + 2-tetradecanoyl-sn-glycerol 3-phosphate => H+ + Glycerol-3-phosphate + Myristic acid | cytosol | 3.1.1.5 | - | -
rxn08819: Lysophospholipase L2 (2-acylglycerophosphotidate, n-C14:1) | H2O + 2-tetradec-7-enoyl-sn-glycerol 3-phosphate => H+ + Glycerol-3-phosphate + tetradecenoate | cytosol | 3.1.1.5 | - | -
rxn08820: Lysophospholipase L2 (2-acylglycerophosphotidate, n-C16:0) | H2O + 2-hexadecanoyl-sn-glycerol 3-phosphate => H+ + Glycerol-3-phosphate + Palmitate | cytosol | 3.1.1.5 | - | -
rxn08821: Lysophospholipase L2 (2-acylglycerophosphotidate, n-C16:1) | H2O + 2-hexadec-9-enoyl-sn-glycerol 3-phosphate => H+ + Glycerol-3-phosphate + hexadecenoate | cytosol | 3.1.1.5 | - | -
rxn08822: Lysophospholipase L2 (2-acylglycerophosphotidate, n-C18:0) | H2O + 2-octadecanoyl-sn-glycerol 3-phosphate => H+ + Glycerol-3-phosphate + ocdca | cytosol | 3.1.1.5 | - | -
rxn08823: Lysophospholipase L2 (2-acylglycerophosphotidate, n-C18:1) | H2O + 2-octadec-11-enoyl-sn-glycerol 3-phosphate => H+ + Glycerol-3-phosphate + octadecenoate | cytosol | 3.1.1.5 | - | -
rxn08838: Lysophospholipase L2 (2-acylglycerophosphoethanolamine, n-C12:0) | H2O + 2-Acyl-sn-glycero-3-phosphoethanolamine dodecanoyl => H+ + Glycerophosphoethanolamine + ddca | cytosol | 3.1.1.5 | - | -
rxn08839: Lysophospholipase L2 (2-acylglycerophosphoethanolamine, n-C14:0) | H2O + 2-Acyl-sn-glycero-3-phosphoethanolamine tetradecanoyl => H+ + Glycerophosphoethanolamine + Myristic acid | cytosol | 3.1.1.5 | - | -
rxn08840: Lysophospholipase L2 (2-acylglycerophosphoethanolamine, n-C14:1) | H2O + 2-Acyl-sn-glycero-3-phosphoethanolamine tetradec-7-enoyl => H+ + Glycerophosphoethanolamine + tetradecenoate | cytosol | 3.1.1.5 | - | -
rxn08841: Lysophospholipase L2 (2-acylglycerophosphoethanolamine, n-C16:0) | H2O + 2-Acyl-sn-glycero-3-phosphoethanolamine (n-C16:0) => H+ + Palmitate + Glycerophosphoethanolamine | cytosol | 3.1.1.5 | - | -
rxn08842: Lysophospholipase L2 (2-acylglycerophosphoethanolamine, n-C16:1) | H2O + 2-Acyl-sn-glycero-3-phosphoethanolamine hexadec-9-enoyl => H+ + Glycerophosphoethanolamine + hexadecenoate | cytosol | 3.1.1.5 | - | -
rxn08843: Lysophospholipase L2 (2-acylglycerophosphoethanolamine, n-C18:0) | H2O + 2-Acyl-sn-glycero-3-phosphoethanolamine (n-C18:0) => H+ + Glycerophosphoethanolamine + ocdca | cytosol | 3.1.1.5 | - | -
rxn08844: Lysophospholipase L2 (2-acylglycerophosphoethanolamine, n-C18:1) | H2O + 2-Acyl-sn-glycero-3-phosphoethanolamine octadec-11-enoyl => H+ + Glycerophosphoethanolamine + octadecenoate | cytosol | 3.1.1.5 | - | -
rxn08845: Lysophospholipase L2 (2-acylglycerophosphoglycerol, n-C12:0) | H2O + 2-Acyl-sn-glycero-3-phosphoglycerol dodecanoyl => H+ + ddca + Glycerophosphoglycerol | cytosol | 3.1.1.5 | - | -
rxn08846: Lysophospholipase L2 (2-acylglycerophosphoglycerol, n-C14:0) | H2O + 2-Acyl-sn-glycero-3-phosphoglycerol tetradecanoyl => H+ + Glycerophosphoglycerol + Myristic acid | cytosol | 3.1.1.5 | - | -
rxn08847: Lysophospholipase L2 (2-acylglycerophosphoglycerol, n-C14:1) | H2O + 2-Acyl-sn-glycero-3-phosphoglycerol tetradec-7-enoyl => H+ + Glycerophosphoglycerol + tetradecenoate | cytosol | 3.1.1.5 | - | -
rxn08848: Lysophospholipase L2 (2-acylglycerophosphoglycerol, n-C16:0) | H2O + 2-Acyl-sn-glycero-3-phosphoglycerol hexadecanoyl => H+ + Palmitate + Glycerophosphoglycerol | cytosol | 3.1.1.5 | - | -
rxn08849: Lysophospholipase L2 (2-acylglycerophosphoglycerol, n-C16:1) | H2O + 2-Acyl-sn-glycero-3-phosphoglycerol hexadec-9-enoyl => H+ + Glycerophosphoglycerol + hexadecenoate | cytosol | 3.1.1.5 | - | -
rxn08850: Lysophospholipase L2 (2-acylglycerophosphoglycerol, n-C18:0) | H2O + 2-Acyl-sn-glycero-3-phosphoglycerol octadecanoyl => H+ + ocdca + Glycerophosphoglycerol | cytosol | 3.1.1.5 | - | -
rxn08851: Lysophospholipase L2 (2-acylglycerophosphoglycerol, n-C18:1) | H2O + 2-Acyl-sn-glycero-3-phosphoglycerol octadec-11-enoyl => H+ + Glycerophosphoglycerol + octadecenoate | cytosol | 3.1.1.5 | - | -
rxn08857: Lysyl-tRNA synthetase | ATP + L-Lysine + H+ + tRNA(Lys) => PPi + AMP + L-Lysine-tRNA (Lys) | cytosol | 6.1.1.6 | - | -
rxn08926: murein L,D-carboxypeptidase (murein5px4p) (periplasm) | H2O + two disacharide linked murein units, pentapeptide crosslinked tetrapeptide (A2pm->D-ala) (middle of chain) <=> Ala-Ala + two disacharide linked murein units, tripeptide crosslinked tetrapeptide (A2pm->D-ala) (middle of chain) | cytosol | 3.4.17.13 | - | -
rxn08928: murein L,D-carboxypeptidase (murein5p5p) (periplasm) | H2O + two linked disacharide pentapeptide murein units (uncrosslinked, middle of chain) <=> Ala-Ala + two linked disacharide pentapeptide and tripeptide murein units (uncrosslinked, middle of chain) | cytosol | 3.4.17.13 | - | -
rxn08930: murein L,D-carboxypeptidase (murein5px3p) (periplasm) | H2O + two disacharide linked murein units, pentapeptide corsslinked tripeptide (A2pm->A2pm) (middle of chain) <=> Ala-Ala + two disacharide linked murein units, tripeptide crosslinked tripeptide (A2pm->A2pm) (middle of chain) | cytosol | 3.4.17.13 | - | -
rxn09010: 5'-nucleotidase (dIMP) | H2O + dIMP => Phosphate + H+ + Deoxyinosine | cytosol | 3.1.3.5 | - | -
rxn09016: Nucleoside triphosphate tripolyhydrolase | H2O + GTP => H+ + Guanosine + Triphosphate | cytosol | 3.1.5.1 | - | -
rxn09176: polyphosphate kinase | ATP + Phosphate + H+ <=> ADP + PPi | cytosol | 2.7.4.1 | - | -
rxn09341: UDP-N-acetyl-D-glucosamine pyrophosphohydrolase (periplasm) | H2O + UDP-N-acetylglucosamine => UMP + N-Acetyl-D-glucosamine1-phosphate | cytosol | 3.6.1.45 | - | -
rxn09348: UDPgalactose pyrophosphohydrolase | H2O + UDP-galactose => UMP + D-Galactose 1-phosphate | cytosol | 3.6.1.45 | - | -
rxn09355: UDP-D-glucuronate pyrophosphohydrolase (periplasm) | H2O + UDPglucuronate => UMP + D-Glucuronate 1-phosphate | cytosol | 3.6.1.45 | - | -
rxn09395: L-sorbitol dehydrogenase (L-sorbose-producing) | NADH + H+ + L-Sorbose => NAD + D-Gulitol | cytosol | 1.1.1.14 | - | -
rxn09399: 1,4-alpha-glucan branching enzyme | Amylose <=> Glycogen | cytosol | 2.4.1.18 | - | -
rxn05740: cpd00155 phosphorylase | Phosphate + H+ + Glycogen <=> Glucose-1-phosphate + glycogen(n-1) | cytosol | 2.4.1.1 | - | -
rxn10363: glycogen phosphorylase | Phosphate + H+ + branching glycogen <=> Glucose-1-phosphate + glycogen(n-1)branch | cytosol | 2.4.1.1 | - | -
rxn08615: glycogen synthase (ADPGlc) | ADPglucose + glycogen(n-1) <=> ADP + Glycogen | cytosol | 2.4.1.21 | - | -
rxn08605: 1,4-alpha-glucan branching enzyme (glycogen -> bglycogen) | Glycogen <=> branching glycogen | cytosol | 2.4.1.18 | - | -
rxn09412: glutamate-5-semialdehyde dehydrogenase | NADH + L-Glutamyl 5-phosphate <=> NAD + Phosphate + L-Glutamate5-semialdehyde | cytosol | 1.2.1.41 | - | -
rxn09445: fatty-acid--CoA ligase (n-C26:0), peroxisomal | ATP + CoA + H+ + hexacosanoate => PPi + AMP + Hexacosanoyl-CoA | cytosol | 6.2.1.3 | - | -
rxn09446: fatty-acid--CoA ligase (n-C24:0), peroxisomal | ATP + CoA + H+ + tetracosanoate => PPi + AMP + Lignoceroyl-CoA | cytosol | 6.2.1.3 | - | -
rxn09454: fatty-acyl-ACP hydrolase | H2O + Octadecynoyl-ACP => H+ + ACP + octadecynoate | cytosol | 3.1.2.14 | - | -
rxn09447: fatty-acid--CoA ligase (octadecynoate) | ATP + CoA + H+ + octadecynoate => PPi + AMP + Octadecynoyl-CoA | cytosol | 6.2.1.3 | - | -
rxn09473: 3-hydroxyacyl-CoA dehydratase (3-hydroxyhexacosyl-CoA), peroxisomal | H2O + trans-Hexacos-2-enoyl-CoA <=> (S)-3-Hydroxyhexacosyl-CoA | cytosol | 4.2.1.17 | - | -
rxn09509: Glycolipid 1,2-alpha-D-mannosyltransferase, Golgi apparatus | GDP-mannose + (alpha-D-mannosyl)2-beta-D-mannosyl-diacetylchitobiosyldiphosphodolichol <=> GDP + (alpha-D-mannosyl)3-beta-D-mannosyl-diacetylchitodiphosphodolichol | cytosol | 2.4.1.131 | - | -
rxn09508: Glycolipid 1,2-alpha-D-mannosyltransferase, Golgi apparatus | GDP-mannose + (alpha-D-mannosyl)3-beta-D-mannosyl-diacetylchitodiphosphodolichol <=> GDP + (alpha-D-Mannosyl)4-beta-D-mannosyl-diacetylchitobiosyldiphosphodolichol | cytosol | 2.4.1.131 | - | -
rxn09531: biotin synthase | S + Dethiobiotin => 2 H+ + BIOT | cytosol | 2.8.1.6 | - | -
rxn09633: 4-amino-5-hydroxymethyl-2-methylpyrimidine synthetase | AIR => Phosphate + Glycolaldehyde + Toxopyrimidine | cytosol | - | - | -
rxn09889: dihydroxy-acid dehydratase (2,3-dihydroxy-3-methylpentanoate) | 2,3-Dihydroxy-3-methylvalerate => H2O + (R)-2-Oxo-3-methylpentanoate | cytosol | 4.2.1.9 | - | -
rxn09952: alpha-amylase | Starch <=> Dextrin | cytosol | 3.2.1.1 | - | -
rxn09988: alpha-N-arabinofuranosidase | 2 H2O + Arabinan <=> 3 L-Arabinose | cytosol | 3.2.1.55 | - | -
rxn09992: Salicin 6-phosphate glucohydrolase | H2O + Salicin-6P => D-glucose-6-phosphate + Saligenin | cytosol | 3.2.1.86 | - | -
rxn09995: xylan 1,4-beta-xylosidase | H2O + 1,4-beta-D-Xylan <=> Xylose | cytosol | 3.2.1.37 | - | -
rxn10019: fatty-acid--CoA ligase (Iso-C16:1) | ATP + CoA + Fatty acid (Iso-C16:1) => PPi + AMP + Iso-C16:1 CoA | cytosol | 6.2.1.3 | - | -
rxn10020: fatty-acid--CoA ligase (anteiso-C17:1) | ATP + CoA + Fatty acid (Anteiso-C17:1) => PPi + AMP + Anteiso-C17:1 CoA | cytosol | 6.2.1.3 | - | -
rxn10021: fatty-acid--CoA ligase (Iso-C17:1) | ATP + CoA + Fatty acid (Iso-C17:1) => PPi + AMP + Iso-C17:1 CoA | cytosol | 6.2.1.3 | - | -
rxn10054: dCMP deaminase (CMP) | H2O + CMP + H+ => NH3 + UMP | cytosol | 3.5.4.12 | - | -
rxn10056: NAD kinase (GTP) | NAD + GTP => NADP + GDP | cytosol | 2.7.1.23 | - | -
rxn10058: NAD kinase (dGTP) | NAD + dGTP => NADP + dGDP | cytosol | 2.7.1.23 | - | -
rxn10060: NAD kinase (dTTP) | NAD + TTP => NADP + dTDP | cytosol | 2.7.1.23 | - | -
rxn10091: cob(I)alamin adenosyltransferase | H2O + ATP + Cbl <=> Phosphate + PPi + Calomide | cytosol | 2.5.1.17 | - | -
rxn10192: CDP-glycerol:poly(glycerophosphate) glycerophosphotransferase | 45 CDPglycerol + N-Acetyl-beta-D-mannosaminyl-1,4-N-acetyl-D- glucosaminyldiphosphoundecaprenol => 45 CMP + Prenol-45n teichoic acid | cytosol | 2.7.8.12 | - | -
rxn10193: Poly(glycerol-phosphate) alpha-glucosyltransferase | 45 UDP-glucose + Prenol-45n teichoic acid => 45 UDP + Prenol-45n teichoic acid-glucose substituted | cytosol | 2.4.1.52 | - | -
rxn10232: isoheptadecanoyl-phosphatidylserine decarboxylase | CO2 + Diisoheptadecanoylphosphatidylethanolamine => 2 H+ + Diisoheptadecanoylphosphatidylserine | cytosol | 4.1.1.65 | - | -
rxn10233: anteisoheptadecanoyl-phosphatidylserine decarboxylase | CO2 + Dianteisoheptadecanoylphosphatidylethanolamine => 2 H+ + Dianteisoheptadecanoylphosphatidylserine | cytosol | 4.1.1.65 | - | -
rxn10234: isotetradecanoyl-phosphatidylserine decarboxylase | CO2 + Diisotetradecanoylphosphatidylethanolamine => 2 H+ + Diisotetradecanoylphosphatidylserine | cytosol | 4.1.1.65 | - | -
rxn10235: isopentadecanoyl-phosphatidylserine decarboxylase | CO2 + Diisopentadecanoylphosphatidylethanolamine => 2 H+ + Diisopentadecanoylphosphatidylserine | cytosol | 4.1.1.65 | - | -
rxn10236: anteisopentadecanoyl-phosphatidylserine decarboxylase | CO2 + Dianteisopentadecanoylphosphatidylethanolamine => 2 H+ + Dianteisopentadecanoylphosphatidylserine | cytosol | 4.1.1.65 | - | -
rxn10237: isohexadecanoyl-phosphatidylserine decarboxylase | CO2 + Diisohexadecanoylphosphatidylethanolamine => 2 H+ + Diisohexadecanoylphosphatidylserine | cytosol | 4.1.1.65 | - | -
rxn10253: isoheptadecanoyl-Diacylglycerol kinase | ATP + 1,2-Diisoheptadecanoyl-sn-glycerol => ADP + 1,2-diisoheptadecanoyl-sn-glycerol 3-phosphate | cytosol | 2.7.1.107 | - | -
rxn10254: anteisoheptadecanoyl-Diacylglycerol kinase | ATP + 1,2-Dianteisoheptadecanoyl-sn-glycerol => ADP + 1,2-dianteisoheptadecanoyl-sn-glycerol 3-phosphate | cytosol | 2.7.1.107 | - | -
rxn10255: isotetradecanoyl-Diacylglycerol kinase | ATP + 1,2-Diisotetradecanoyl-sn-glycerol => ADP + 1,2-diisotetradecanoyl-sn-glycerol 3-phosphate | cytosol | 2.7.1.107 | - | -
rxn10256: isopentadecanoyl-Diacylglycerol kinase | ATP + 1,2-Diisopentadecanoyl-sn-glycerol => ADP + 1,2-diisopentadecanoyl-sn-glycerol 3-phosphate | cytosol | 2.7.1.107 | - | -
rxn10257: anteisopentadecanoyl-Diacylglycerol kinase | ATP + 1,2-Dianteisopentadecanoyl-sn-glycerol => ADP + 1,2-dianteisopentadecanoyl-sn-glycerol 3-phosphate | cytosol | 2.7.1.107 | - | -
rxn10258: isohexadecanoyl-Diacylglycerol kinase | ATP + 1,2-Diisohexadecanoyl-sn-glycerol => ADP + 1,2-diisohexadecanoyl-sn-glycerol 3-phosphate | cytosol | 2.7.1.107 | - | -
rxn10289: palmitoyl-lipoteichoic acid synthesis (n=24), linked, unsubstituted | 24 CDPglycerol + Diglucosyl-1,2 dipalmitoylglycerol => 24 CMP + Palmitoyllipoteichoic acid (n=24), linked, unsubstituted | cytosol | 2.7.8.12 | - | -
rxn10298: palmitoyl-lipoteichoic acid synthesis (n=24), linked, glucose substituted | 24 UDP-glucose + Palmitoyllipoteichoic acid (n=24), linked, unsubstituted => 24 UDP + Palmitoyllipoteichoic acid (n=24), linked, glucose substituted | cytosol | 2.4.1.52 | - | -
rxn10290: myristoyl-lipoteichoic acid synthesis (n=24), linked, unsubstituted | 24 CDPglycerol + Diglucosyl-1,2 dimyristoylglycerol => 24 CMP + Myristoyllipoteichoic acid (n=24), linked, unsubstituted | cytosol | 2.7.8.12 | - | -
rxn10299: myristoyl-lipoteichoic acid synthesis (n=24), linked, glucose substituted | 24 UDP-glucose + Myristoyllipoteichoic acid (n=24), linked, unsubstituted => 24 UDP + Myristoyllipoteichoic acid (n=24), linked, glucose substituted | cytosol | 2.4.1.52 | - | -
rxn10291: stearoyl-lipoteichoic acid synthesis (n=24), linked, unsubstituted | 24 CDPglycerol + Diglucosyl-1,2 distearoylglycerol => 24 CMP + Stearoyllipoteichoic acid (n=24), linked, unsubstituted | cytosol | 2.7.8.12 | - | -
rxn10300: stearoyl-lipoteichoic acid synthesis (n=24), linked, glucose substituted | 24 UDP-glucose + Stearoyllipoteichoic acid (n=24), linked, unsubstituted => 24 UDP + Stearoyllipoteichoic acid (n=24), linked, glucose substituted | cytosol | 2.4.1.52 | - | -
rxn10292: isoheptadecanoyl-lipoteichoic acid synthesis (n=24), linked, unsubstituted | 24 CDPglycerol + Diglucosyl-1,2 diisoheptadecanoylglycerol => 24 CMP + Isoheptadecanoyllipoteichoic acid (n=24), linked, unsubstituted | cytosol | 2.7.8.12 | - | -
rxn10301: isoheptadecanoyl-lipoteichoic acid synthesis (n=24), linked, glucose substituted | 24 UDP-glucose + Isoheptadecanoyllipoteichoic acid (n=24), linked, unsubstituted => 24 UDP + Isoheptadecanoyllipoteichoic acid (n=24), linked, glucose substituted | cytosol | 2.4.1.52 | - | -
rxn10293: anteisoheptadecanoyl-lipoteichoic acid synthesis (n=24), linked, unsubstituted | 24 CDPglycerol + Diglucosyl-1,2 dianteisoheptadecanoylglycerol => 24 CMP + Anteisoheptadecanoyllipoteichoic acid (n=24), linked, unsubstituted | cytosol | 2.7.8.12 | - | -
rxn10302: anteisoheptadecanoyl-lipoteichoic acid synthesis (n=24), linked, glucose substituted | 24 UDP-glucose + Anteisoheptadecanoyllipoteichoic acid (n=24), linked, unsubstituted => 24 UDP + Anteisoheptadecanoyllipoteichoic acid (n=24), linked, glucose substituted | cytosol | 2.4.1.52 | - | -
rxn10294: isotetradecanoyl-lipoteichoic acid synthesis (n=24), linked, unsubstituted | 24 CDPglycerol + Diglucosyl-1,2 diisotetradecanoylglycerol => 24 CMP + Isotetradecanoyllipoteichoic acid (n=24), linked, unsubstituted | cytosol | 2.7.8.12 | - | -
rxn10303: isotetradecanoyl-lipoteichoic acid synthesis (n=24), linked, glucose substituted | 24 UDP-glucose + Isotetradecanoyllipoteichoic acid (n=24), linked, unsubstituted => 24 UDP + Isotetradecanoyllipoteichoic acid (n=24), linked, glucose substituted | cytosol | 2.4.1.52 | - | -
rxn10295: isopentadecanoyl-lipoteichoic acid synthesis (n=24), linked, unsubstituted | 24 CDPglycerol + Diglucosyl-1,2 diisopentadecanoylglycerol => 24 CMP + Isopentadecanoyllipoteichoic acid (n=24), linked, unsubstituted | cytosol | 2.7.8.12 | - | -
rxn10304: isopentadecanoyl-lipoteichoic acid synthesis (n=24), linked, glucose substituted | 24 UDP-glucose + Isopentadecanoyllipoteichoic acid (n=24), linked, unsubstituted => 24 UDP + Isopentadecanoyllipoteichoic acid (n=24), linked, glucose substituted | cytosol | 2.4.1.52 | - | -
rxn10296: anteisopentadecanoyl-lipoteichoic acid synthesis (n=24), linked, unsubstituted | 24 CDPglycerol + Diglucosyl-1,2 dianteisopentadecanoylglycerol => 24 CMP + Anteisopentadecanoyllipoteichoic acid (n=24), linked, unsubstituted | cytosol | 2.7.8.12 | - | -
rxn10305: anteisopentadecanoyl-lipoteichoic acid synthesis (n=24), linked, glucose substituted | 24 UDP-glucose + Anteisopentadecanoyllipoteichoic acid (n=24), linked, unsubstituted => 24 UDP + Anteisopentadecanoyllipoteichoic acid (n=24), linked, glucose substituted | cytosol | 2.4.1.52 | - | -
rxn10297: isohexadecanoyl-lipoteichoic acid synthesis (n=24), linked, unsubstituted | 24 CDPglycerol + Diglucosyl-1,2 diisohexadecanoylglycerol => 24 CMP + Isohexadecanoyllipoteichoic acid (n=24), linked, unsubstituted | cytosol | 2.7.8.12 | - | -
rxn10306: isohexadecanoyl-lipoteichoic acid synthesis (n=24), linked, glucose substituted | 24 UDP-glucose + Isohexadecanoyllipoteichoic acid (n=24), linked, unsubstituted => 24 UDP + Isohexadecanoyllipoteichoic acid (n=24), linked, glucose substituted | cytosol | 2.4.1.52 | - | -
rxn10404: fatty-acid--CoA ligase (Iso-C14:0) | ATP + CoA + H+ + fa1 => PPi + AMP + Iso-C14:0 CoA | cytosol | 6.2.1.3 | - | -
rxn10405: fatty-acid--CoA ligase (anteiso-C15:0) | ATP + CoA + H+ + fa4 => PPi + AMP + Anteiso-C15:0 CoA | cytosol | 6.2.1.3 | - | -
rxn10406: fatty-acid--CoA ligase (Iso-C15:0) | ATP + CoA + H+ + fa3 => PPi + AMP + Iso-C15:0 CoA | cytosol | 6.2.1.3 | - | -
rxn10407: fatty-acid--CoA ligase (Iso-C16:0) | ATP + CoA + H+ + fa6 => PPi + AMP + Iso-C16:0 CoA | cytosol | 6.2.1.3 | - | -
rxn10408: fatty-acid--CoA ligase (anteiso-C17:0) | ATP + CoA + H+ + fa12 => PPi + AMP + Anteiso-C17:0 CoA | cytosol | 6.2.1.3 | - | -
rxn10409: fatty-acid--CoA ligase (Iso-C17:0) | ATP + CoA + H+ + fa11 => PPi + AMP + Iso-C17:0 CoA | cytosol | 6.2.1.3 | - | -
rxn11547: S-Adenosyl-L-methionine:tRNA (uracil-5-)-methyltransferase | S-Adenosyl-L-methionine + tRNA uridine => S-Adenosyl-homocysteine + H+ + tRNA containing thymine | cytosol | 2.1.1.35 | - | -
rxn11548: S-Adenosyl-L-methionine:tRNA (guanine-N1-)-methyltransferase | S-Adenosyl-L-methionine + tRNA guanine => S-Adenosyl-homocysteine + H+ + tRNA containing N1-methylguanine | cytosol | 2.1.1.31 | - | -
rxn11550: S-Adenosyl-L-methionine:tRNA (guanine-N7-)-methyltransferase | S-Adenosyl-L-methionine + tRNA guanine => S-Adenosyl-homocysteine + tRNA containing N7-methylguanine | cytosol | 2.1.1.33 | - | -
rxn11951: S-Adenosyl-L-methionine:tRNA (uracil-5-)-methyltransferase | S-Adenosyl-L-methionine + tRNA UpsiC => S-Adenosyl-homocysteine + H+ + tRNA TpsiC | cytosol | 2.1.1.35 | - | -
rxn12218: ferrochelatase | Fe2+ + Protoporphyrin <=> Heme + 2 H+ | cytosol | - | - | -
rxn12778: adenine phosphoribosyltransferase | PPi + AICAR <=> PRPP + C04051 | cytosol | 2.4.2.7 | - | -
rxn13420: 3-Hydroxybutyryl-CoA-hydratase | H2O + Crotonyl-CoA <=> 3-Hydroxybutyryl-CoA | cytosol | - | - | -
rxn13421: 3-Hydroxybutyryl-CoA-reductase | NAD + 3-Hydroxybutyryl-CoA <=> NADH + H+ + Acetoacetyl-CoA | cytosol | - | - | -
rxn13705: ferredoxin-NADP reductase | NADP + H+ + ferrodoxin (reduced form 4:2) <=> NADPH + ferrodoxin (oxidized form 4:2) | cytosol | 1.18.1.2 | - | -
rxn13717: D-lactate dehydrogenase | D-Lactate + Menaquinone 7 => Pyruvate + mql7 | cytosol | 1.1.2.4 | - | -
rxn13718: D-lactate dehydrogenase | D-Lactate + methylmenaquinone 7 => Pyruvate + methymenaquinol 7 | cytosol | 1.1.2.4 | - | -
rxn13741: proline oxidase | L-Proline + Ubiquinone-8 => H+ + 1-Pyrroline-5-carboxylate + Ubiquinol-8 | cytosol | 1.5.1.2 | - | -
rxn13906: Spermidine dehydrogenase | 4-Aminobutanal + 1,3-Propanediamine + FADH2 => H2O + FAD + Spermidine | cytosol | - | - | -
rxn13936: Peptidoglycan subunit synthesis | 2 Undecaprenyl-diphospho-N-acetylmuramoyl--N-acetylglucosamine-L-ala-D-glu-meso-2-6-diaminopimeloyl-D-ala-D-ala => 2 H+ + 2 Bactoprenyl diphosphate + two linked disacharide pentapeptide murein units (uncrosslinked, middle of chain) | cytosol | - | - | -
rxn14093: ATP:N-acetyl-D-hexosamine 1-phosphotransferase | ATP + N-Acetyl-D-hexosamine <=> ADP + N-Acetyl-alpha-D-hexosamine 1-phosphate | cytosol | 2.7.1.162 | - | -
rxn14117: D-Gluconate:(acceptor) 2-oxidoreductase | FAD + GLCN <=> FADH2 + 2-Keto-D-gluconic acid | cytosol | 1.1.99.3 | - | -
rxn14132: [enzyme]-S-sulfanylcysteine:tRNA-uridine sulfurtransferase(ATP-hydrolysing) | ATP + tRNA uridine + C15812 <=> PPi + AMP + C15811 + tRNA containing s2U | cytosol | 2.8.1.4 | - | -
rxn06181: ATP:[protein]-L-tyrosine O-phosphotransferase (receptor-type) | ATP + Protein tyrosine => ADP + Protein tyrosine phosphate | cytosol | 2.7.10.1, 2.7.10.2, 2.7.12.1, 2.7.12.2 | - | -
rxn06182: Protein-tyrosine-phosphate phosphohydrolase | H2O + Protein tyrosine phosphate => Phosphate + H+ + Protein tyrosine | cytosol | 3.1.3.48 | - | -